One subsystem of ecModel_batch (SysBioChalmers/EnzymeConstrained_humanModels), a genome-scale metabolic model of Homo sapiens: 960 reactions and 115 genes (part 4 of 5).

608. (reversible) (No5)
   0.0095785 prot_Q9ULC5 [extracellular] + pmet_HMR_1157_REV [cytosol] -> 5-oxo-12(R)-hydroxy-eicosa-(8E,10E,14Z)-trienoyl-CoA [cytosol] + AMP [cytosol] + PPi [cytosol]
   Genes: ACSL5

609. (reversible) (No2)
   2.2694e-06 prot_P20815 [extracellular] + pmet_HMR_1153_REV [cytosol] -> 6,7-dihydro-5-oxo-LTB4 [cytosol] + H+ [cytosol] + NADPH [cytosol]
   Genes: CYP3A5

610. (reversible) (No3)
   6.5669e-06 prot_P05181 [extracellular] + pmet_HMR_1153_REV [cytosol] -> 6,7-dihydro-5-oxo-LTB4 [cytosol] + H+ [cytosol] + NADPH [cytosol]
   Genes: CYP2E1

611. (reversible) (No4)
   2.2694e-06 prot_P51589 [extracellular] + pmet_HMR_1153_REV [cytosol] -> 6,7-dihydro-5-oxo-LTB4 [cytosol] + H+ [cytosol] + NADPH [cytosol]
   Genes: CYP2J2

612. (reversible) (No5)
   2.2694e-06 prot_Q16678 [extracellular] + pmet_HMR_1153_REV [cytosol] -> 6,7-dihydro-5-oxo-LTB4 [cytosol] + H+ [cytosol] + NADPH [cytosol]
   Genes: CYP1B1

613. (No2)
   2.1786e-05 prot_P20815 [extracellular] + pmet_HMR_1153 [cytosol] -> 6,7-dihydro-LTB4 [cytosol] + NADP+ [cytosol]
   Genes: CYP3A5

614. (No3)
   1.177e-05 prot_P05181 [extracellular] + pmet_HMR_1153 [cytosol] -> 6,7-dihydro-LTB4 [cytosol] + NADP+ [cytosol]
   Genes: CYP2E1

615. (No4)
   2.1786e-05 prot_P51589 [extracellular] + pmet_HMR_1153 [cytosol] -> 6,7-dihydro-LTB4 [cytosol] + NADP+ [cytosol]
   Genes: CYP2J2

616. (No5)
   2.1786e-05 prot_Q16678 [extracellular] + pmet_HMR_1153 [cytosol] -> 6,7-dihydro-LTB4 [cytosol] + NADP+ [cytosol]
   Genes: CYP1B1

617. (No2)
   2.1786e-05 prot_P20815 [extracellular] + pmet_HMR_1149 [cytosol] -> 6,7-dihydro-5-oxo-LTB4 [cytosol] + NADP+ [cytosol]
   Genes: CYP3A5

618. (No3)
   1.177e-05 prot_P05181 [extracellular] + pmet_HMR_1149 [cytosol] -> 6,7-dihydro-5-oxo-LTB4 [cytosol] + NADP+ [cytosol]
   Genes: CYP2E1

619. (No4)
   2.1786e-05 prot_P51589 [extracellular] + pmet_HMR_1149 [cytosol] -> 6,7-dihydro-5-oxo-LTB4 [cytosol] + NADP+ [cytosol]
   Genes: CYP2J2

620. (No5)
   2.1786e-05 prot_Q16678 [extracellular] + pmet_HMR_1149 [cytosol] -> 6,7-dihydro-5-oxo-LTB4 [cytosol] + NADP+ [cytosol]
   Genes: CYP1B1

621. (reversible) (No2)
   1.1431e-06 prot_O75828 [extracellular] + pmet_HMR_1146_REV [cytosol] -> 5-oxo-6-trans-LTB4 [cytosol] + H+ [cytosol] + NADPH [cytosol]
   Genes: CBR3

622. (No2)
   1.5518e-06 prot_O75828 [extracellular] + pmet_HMR_1146 [cytosol] -> 6-trans-LTB4 [cytosol] + NADP+ [cytosol]
   Genes: CBR3

623. (arm)
   5-oxo-6-trans-LTB4 + H+ + NADPH -> pmet_HMR_1147  (mitochondria)
   Genes: DHRS4 or CBR3

624. (No1)
   1.5518e-06 prot_Q9BTZ2 [extracellular] + pmet_HMR_1147 [mitochondria] -> 6-trans-LTB4 [mitochondria] + NADP+ [mitochondria]
   Genes: DHRS4

625. (reversible) (arm)
   6-trans-LTB4 + NADP+ -> pmet_HMR_1147_REV  (mitochondria)
   Genes: DHRS4 or CBR3

626. (reversible) (No1)
   1.1431e-06 prot_Q9BTZ2 [extracellular] + pmet_HMR_1147_REV [mitochondria] -> 5-oxo-6-trans-LTB4 [mitochondria] + H+ [mitochondria] + NADPH [mitochondria]
   Genes: DHRS4

627. (arm)
   5-oxo-6-trans-LTB4 + H+ + NADPH -> pmet_HMR_1150  (mitochondria)
   Genes: CYP2D6 or CYP3A5 or CYP2E1 or CYP2J2 or CYP1B1 or CYP3A7-CYP3A51P

628. (No1)
   2.1786e-05 prot_P10635 [extracellular] + pmet_HMR_1150 [mitochondria] -> 6,7-dihydro-5-oxo-LTB4 [mitochondria] + NADP+ [mitochondria]
   Genes: CYP2D6

629. (arm)
   6,7-dihydro-5-oxo-LTB4 + H+ + NADPH -> pmet_HMR_1154  (mitochondria)
   Genes: CYP2D6 or CYP3A5 or CYP2E1 or CYP2J2 or CYP1B1 or CYP3A7-CYP3A51P

630. (No1)
   2.1786e-05 prot_P10635 [extracellular] + pmet_HMR_1154 [mitochondria] -> 6,7-dihydro-LTB4 [mitochondria] + NADP+ [mitochondria]
   Genes: CYP2D6

631. (reversible) (arm)
   6,7-dihydro-LTB4 + NADP+ -> pmet_HMR_1154_REV  (mitochondria)
   Genes: CYP2D6 or CYP3A5 or CYP2E1 or CYP2J2 or CYP1B1 or CYP3A7-CYP3A51P

632. (reversible) (No1)
   2.2694e-06 prot_P10635 [extracellular] + pmet_HMR_1154_REV [mitochondria] -> 6,7-dihydro-5-oxo-LTB4 [mitochondria] + H+ [mitochondria] + NADPH [mitochondria]
   Genes: CYP2D6

633. (reversible) (arm)
   6,7-dihydro-5-oxo-LTB4 + NADP+ -> pmet_HMR_1150_REV  (mitochondria)
   Genes: CYP2D6 or CYP3A5 or CYP2E1 or CYP2J2 or CYP1B1 or CYP3A7-CYP3A51P

634. (reversible) (No1)
   2.2694e-06 prot_P10635 [extracellular] + pmet_HMR_1150_REV [mitochondria] -> 5-oxo-6-trans-LTB4 [mitochondria] + H+ [mitochondria] + NADPH [mitochondria]
   Genes: CYP2D6

635. (reversible) (No2)
   2.2694e-06 prot_P20815 [extracellular] + pmet_HMR_1150_REV [mitochondria] -> 5-oxo-6-trans-LTB4 [mitochondria] + H+ [mitochondria] + NADPH [mitochondria]
   Genes: CYP3A5

636. (reversible) (No3)
   6.5669e-06 prot_P05181 [extracellular] + pmet_HMR_1150_REV [mitochondria] -> 5-oxo-6-trans-LTB4 [mitochondria] + H+ [mitochondria] + NADPH [mitochondria]
   Genes: CYP2E1

637. (reversible) (No4)
   2.2694e-06 prot_P51589 [extracellular] + pmet_HMR_1150_REV [mitochondria] -> 5-oxo-6-trans-LTB4 [mitochondria] + H+ [mitochondria] + NADPH [mitochondria]
   Genes: CYP2J2

638. (reversible) (No5)
   2.2694e-06 prot_Q16678 [extracellular] + pmet_HMR_1150_REV [mitochondria] -> 5-oxo-6-trans-LTB4 [mitochondria] + H+ [mitochondria] + NADPH [mitochondria]
   Genes: CYP1B1

639. (reversible) (arm)
   6,7-dihydro-5-oxo-LTB4 + ATP + CoA -> pmet_HMR_1158_REV  (mitochondria)
   Genes: ACSL4 or ACSL3 or SLC27A2 or ACSL1 or ACSL5

640. (reversible) (No1)
   0.0095785 prot_O60488 [extracellular] + pmet_HMR_1158_REV [mitochondria] -> 5-oxo-12(R)-hydroxy-eicosa-(8E,10E,14Z)-trienoyl-CoA [mitochondria] + AMP [mitochondria] + PPi [mitochondria]
   Genes: ACSL4

641. (arm)
   5-oxo-12(R)-hydroxy-eicosa-(8E,10E,14Z)-trienoyl-CoA + AMP + PPi -> pmet_HMR_1158  (mitochondria)
   Genes: ACSL4 or ACSL3 or SLC27A2 or ACSL1 or ACSL5

642. (No1)
   0.00023148 prot_O60488 [extracellular] + pmet_HMR_1158 [mitochondria] -> 6,7-dihydro-5-oxo-LTB4 [mitochondria] + ATP [mitochondria] + CoA [mitochondria]
   Genes: ACSL4

643. (No2)
   0.00023148 prot_O95573 [extracellular] + pmet_HMR_1158 [mitochondria] -> 6,7-dihydro-5-oxo-LTB4 [mitochondria] + ATP [mitochondria] + CoA [mitochondria]
   Genes: ACSL3

644. (No3)
   0.00023148 prot_O14975 [extracellular] + pmet_HMR_1158 [mitochondria] -> 6,7-dihydro-5-oxo-LTB4 [mitochondria] + ATP [mitochondria] + CoA [mitochondria]
   Genes: SLC27A2

645. (No4)
   0.00023148 prot_P33121 [extracellular] + pmet_HMR_1158 [mitochondria] -> 6,7-dihydro-5-oxo-LTB4 [mitochondria] + ATP [mitochondria] + CoA [mitochondria]
   Genes: ACSL1

646. (No5)
   0.00023148 prot_Q9ULC5 [extracellular] + pmet_HMR_1158 [mitochondria] -> 6,7-dihydro-5-oxo-LTB4 [mitochondria] + ATP [mitochondria] + CoA [mitochondria]
   Genes: ACSL5

647. (arm)
   5-oxo-12(R)-hydroxy-eicosa-(8E,10E,14Z)-trienoyl-CoA + O2 -> pmet_HMR_1161  (mitochondria)
   Genes: ACOX3 or ACOX1

648. (No1)
   12.8601 prot_O15254 [extracellular] + pmet_HMR_1161 [mitochondria] -> 5-oxo-12(R)-hydroxy-eicosa-(2E,8E,10E,14Z)-tetraenoyl-CoA [mitochondria] + H2O2 [mitochondria]
   Genes: ACOX3

649. (No1)
   5-oxo-12(R)-hydroxy-eicosa-(2E,8E,10E,14Z)-tetraenoyl-CoA [mitochondria] + H2O [mitochondria] + 4.9017e-08 prot_P30084 [extracellular] + 4.9017e-08 prot_P40939 [extracellular] + 4.9017e-08 prot_Q08426 [extracellular] -> 3(S),12(R)-dihydroxy-5-oxo-eicosa-(8E,10E,14Z)-trienoyl-CoA [mitochondria]
   Genes: HADHA and EHHADH and ECHS1

650. (No1)
   3(S),12(R)-dihydroxy-5-oxo-eicosa-(8E,10E,14Z)-trienoyl-CoA [mitochondria] + NAD+ [mitochondria] + 1.5288e-07 prot_P40939 [extracellular] + 1.5288e-07 prot_Q16836 [extracellular] + 1.5288e-07 prot_Q99714 [extracellular] -> 3,5-dioxo-12(R)-hydroxy-eicosa-(8E,10E,14Z)-trienoyl-CoA [mitochondria] + H+ [mitochondria] + NADH [mitochondria]
   Genes: HSD17B10 and HADHA and HADH

651. (No1)
   3,5-dioxo-12(R)-hydroxy-eicosa-(8E,10E,14Z)-trienoyl-CoA [mitochondria] + CoA [mitochondria] + 1.8769e-05 prot_P40939 [extracellular] + 1.8769e-05 prot_P42765 [extracellular] + 1.8769e-05 prot_P55084 [extracellular] -> 3-oxo-10(R)-hydroxy-octadeca-(6E,8E,12Z)-trienoyl-CoA [mitochondria] + acetyl-CoA [mitochondria]
   Genes: HADHA and HADHB and ACAA2

652. (arm)
   3-oxo-10(R)-hydroxy-octadeca-(6E,8E,12Z)-trienoyl-CoA + H2O -> pmet_HMR_1170  (mitochondria)
   Genes: ACOT7 or ACOT2 or ACOT1

653. (No1)
   8.4175e-07 prot_O00154 [extracellular] + pmet_HMR_1170 [mitochondria] -> 3-oxo-10(R)-hydroxy-octadeca-(6E,8E,12Z)-trienoate [mitochondria] + CoA [mitochondria] + H+ [mitochondria]
   Genes: ACOT7

654. (No2)
   8.4175e-07 prot_P49753 [extracellular] + pmet_HMR_1170 [mitochondria] -> 3-oxo-10(R)-hydroxy-octadeca-(6E,8E,12Z)-trienoate [mitochondria] + CoA [mitochondria] + H+ [mitochondria]
   Genes: ACOT2

655. (No3)
   8.4175e-07 prot_Q86TX2 [extracellular] + pmet_HMR_1170 [mitochondria] -> 3-oxo-10(R)-hydroxy-octadeca-(6E,8E,12Z)-trienoate [mitochondria] + CoA [mitochondria] + H+ [mitochondria]
   Genes: ACOT1

656. (No2)
   12.8601 prot_Q15067 [extracellular] + pmet_HMR_1161 [mitochondria] -> 5-oxo-12(R)-hydroxy-eicosa-(2E,8E,10E,14Z)-tetraenoyl-CoA [mitochondria] + H2O2 [mitochondria]
   Genes: ACOX1

657. (reversible) (No2)
   0.0095785 prot_O95573 [extracellular] + pmet_HMR_1158_REV [mitochondria] -> 5-oxo-12(R)-hydroxy-eicosa-(8E,10E,14Z)-trienoyl-CoA [mitochondria] + AMP [mitochondria] + PPi [mitochondria]
   Genes: ACSL3

658. (reversible) (No3)
   0.0095785 prot_O14975 [extracellular] + pmet_HMR_1158_REV [mitochondria] -> 5-oxo-12(R)-hydroxy-eicosa-(8E,10E,14Z)-trienoyl-CoA [mitochondria] + AMP [mitochondria] + PPi [mitochondria]
   Genes: SLC27A2

659. (reversible) (No4)
   0.0095785 prot_P33121 [extracellular] + pmet_HMR_1158_REV [mitochondria] -> 5-oxo-12(R)-hydroxy-eicosa-(8E,10E,14Z)-trienoyl-CoA [mitochondria] + AMP [mitochondria] + PPi [mitochondria]
   Genes: ACSL1

660. (reversible) (No5)
   0.0095785 prot_Q9ULC5 [extracellular] + pmet_HMR_1158_REV [mitochondria] -> 5-oxo-12(R)-hydroxy-eicosa-(8E,10E,14Z)-trienoyl-CoA [mitochondria] + AMP [mitochondria] + PPi [mitochondria]
   Genes: ACSL5

661. (reversible) (No2)
   2.2694e-06 prot_P20815 [extracellular] + pmet_HMR_1154_REV [mitochondria] -> 6,7-dihydro-5-oxo-LTB4 [mitochondria] + H+ [mitochondria] + NADPH [mitochondria]
   Genes: CYP3A5

662. (reversible) (No3)
   6.5669e-06 prot_P05181 [extracellular] + pmet_HMR_1154_REV [mitochondria] -> 6,7-dihydro-5-oxo-LTB4 [mitochondria] + H+ [mitochondria] + NADPH [mitochondria]
   Genes: CYP2E1

663. (reversible) (No4)
   2.2694e-06 prot_P51589 [extracellular] + pmet_HMR_1154_REV [mitochondria] -> 6,7-dihydro-5-oxo-LTB4 [mitochondria] + H+ [mitochondria] + NADPH [mitochondria]
   Genes: CYP2J2

664. (reversible) (No5)
   2.2694e-06 prot_Q16678 [extracellular] + pmet_HMR_1154_REV [mitochondria] -> 6,7-dihydro-5-oxo-LTB4 [mitochondria] + H+ [mitochondria] + NADPH [mitochondria]
   Genes: CYP1B1

665. (No2)
   2.1786e-05 prot_P20815 [extracellular] + pmet_HMR_1154 [mitochondria] -> 6,7-dihydro-LTB4 [mitochondria] + NADP+ [mitochondria]
   Genes: CYP3A5

666. (No3)
   1.177e-05 prot_P05181 [extracellular] + pmet_HMR_1154 [mitochondria] -> 6,7-dihydro-LTB4 [mitochondria] + NADP+ [mitochondria]
   Genes: CYP2E1

667. (No4)
   2.1786e-05 prot_P51589 [extracellular] + pmet_HMR_1154 [mitochondria] -> 6,7-dihydro-LTB4 [mitochondria] + NADP+ [mitochondria]
   Genes: CYP2J2

668. (No5)
   2.1786e-05 prot_Q16678 [extracellular] + pmet_HMR_1154 [mitochondria] -> 6,7-dihydro-LTB4 [mitochondria] + NADP+ [mitochondria]
   Genes: CYP1B1

669. (No2)
   2.1786e-05 prot_P20815 [extracellular] + pmet_HMR_1150 [mitochondria] -> 6,7-dihydro-5-oxo-LTB4 [mitochondria] + NADP+ [mitochondria]
   Genes: CYP3A5

670. (No3)
   1.177e-05 prot_P05181 [extracellular] + pmet_HMR_1150 [mitochondria] -> 6,7-dihydro-5-oxo-LTB4 [mitochondria] + NADP+ [mitochondria]
   Genes: CYP2E1

671. (No4)
   2.1786e-05 prot_P51589 [extracellular] + pmet_HMR_1150 [mitochondria] -> 6,7-dihydro-5-oxo-LTB4 [mitochondria] + NADP+ [mitochondria]
   Genes: CYP2J2

672. (No5)
   2.1786e-05 prot_Q16678 [extracellular] + pmet_HMR_1150 [mitochondria] -> 6,7-dihydro-5-oxo-LTB4 [mitochondria] + NADP+ [mitochondria]
   Genes: CYP1B1

673. (reversible) (No2)
   1.1431e-06 prot_O75828 [extracellular] + pmet_HMR_1147_REV [mitochondria] -> 5-oxo-6-trans-LTB4 [mitochondria] + H+ [mitochondria] + NADPH [mitochondria]
   Genes: CBR3

674. (No2)
   1.5518e-06 prot_O75828 [extracellular] + pmet_HMR_1147 [mitochondria] -> 6-trans-LTB4 [mitochondria] + NADP+ [mitochondria]
   Genes: CBR3

675. (arm)
   5-oxo-6-trans-LTB4 + H+ + NADPH -> pmet_HMR_1148  (peroxisome)
   Genes: DHRS4 or CBR3

676. (No1)
   1.5518e-06 prot_Q9BTZ2 [extracellular] + pmet_HMR_1148 [peroxisome] -> 6-trans-LTB4 [peroxisome] + NADP+ [peroxisome]
   Genes: DHRS4

677. (reversible) (arm)
   6-trans-LTB4 + NADP+ -> pmet_HMR_1148_REV  (peroxisome)
   Genes: DHRS4 or CBR3

678. (reversible) (No1)
   1.1431e-06 prot_Q9BTZ2 [extracellular] + pmet_HMR_1148_REV [peroxisome] -> 5-oxo-6-trans-LTB4 [peroxisome] + H+ [peroxisome] + NADPH [peroxisome]
   Genes: DHRS4

679. (arm)
   5-oxo-6-trans-LTB4 + H+ + NADPH -> pmet_HMR_1152  (peroxisome)
   Genes: CYP2D6 or CYP3A5 or CYP2E1 or CYP2J2 or CYP1B1 or CYP3A7-CYP3A51P

680. (No1)
   2.1786e-05 prot_P10635 [extracellular] + pmet_HMR_1152 [peroxisome] -> 6,7-dihydro-5-oxo-LTB4 [peroxisome] + NADP+ [peroxisome]
   Genes: CYP2D6

681. (arm)
   6,7-dihydro-5-oxo-LTB4 + H+ + NADPH -> pmet_HMR_1156  (peroxisome)
   Genes: CYP2D6 or CYP3A5 or CYP2E1 or CYP2J2 or CYP1B1 or CYP3A7-CYP3A51P

682. (No1)
   2.1786e-05 prot_P10635 [extracellular] + pmet_HMR_1156 [peroxisome] -> 6,7-dihydro-LTB4 [peroxisome] + NADP+ [peroxisome]
   Genes: CYP2D6

683. (reversible) (arm)
   6,7-dihydro-LTB4 + NADP+ -> pmet_HMR_1156_REV  (peroxisome)
   Genes: CYP2D6 or CYP3A5 or CYP2E1 or CYP2J2 or CYP1B1 or CYP3A7-CYP3A51P

684. (reversible) (No1)
   2.2694e-06 prot_P10635 [extracellular] + pmet_HMR_1156_REV [peroxisome] -> 6,7-dihydro-5-oxo-LTB4 [peroxisome] + H+ [peroxisome] + NADPH [peroxisome]
   Genes: CYP2D6

685. (reversible) (arm)
   6,7-dihydro-5-oxo-LTB4 + NADP+ -> pmet_HMR_1152_REV  (peroxisome)
   Genes: CYP2D6 or CYP3A5 or CYP2E1 or CYP2J2 or CYP1B1 or CYP3A7-CYP3A51P

686. (reversible) (No1)
   2.2694e-06 prot_P10635 [extracellular] + pmet_HMR_1152_REV [peroxisome] -> 5-oxo-6-trans-LTB4 [peroxisome] + H+ [peroxisome] + NADPH [peroxisome]
   Genes: CYP2D6

687. (reversible) (No2)
   2.2694e-06 prot_P20815 [extracellular] + pmet_HMR_1152_REV [peroxisome] -> 5-oxo-6-trans-LTB4 [peroxisome] + H+ [peroxisome] + NADPH [peroxisome]
   Genes: CYP3A5

688. (reversible) (No3)
   6.5669e-06 prot_P05181 [extracellular] + pmet_HMR_1152_REV [peroxisome] -> 5-oxo-6-trans-LTB4 [peroxisome] + H+ [peroxisome] + NADPH [peroxisome]
   Genes: CYP2E1

689. (reversible) (No4)
   2.2694e-06 prot_P51589 [extracellular] + pmet_HMR_1152_REV [peroxisome] -> 5-oxo-6-trans-LTB4 [peroxisome] + H+ [peroxisome] + NADPH [peroxisome]
   Genes: CYP2J2

690. (reversible) (No5)
   2.2694e-06 prot_Q16678 [extracellular] + pmet_HMR_1152_REV [peroxisome] -> 5-oxo-6-trans-LTB4 [peroxisome] + H+ [peroxisome] + NADPH [peroxisome]
   Genes: CYP1B1

691. (reversible) (arm)
   6,7-dihydro-5-oxo-LTB4 + ATP + CoA -> pmet_HMR_1160_REV  (peroxisome)
   Genes: ACSL4 or ACSL3 or SLC27A2 or ACSL1 or ACSL5

692. (reversible) (No1)
   0.0095785 prot_O60488 [extracellular] + pmet_HMR_1160_REV [peroxisome] -> 5-oxo-12(R)-hydroxy-eicosa-(8E,10E,14Z)-trienoyl-CoA [peroxisome] + AMP [peroxisome] + PPi [peroxisome]
   Genes: ACSL4

693. (arm)
   5-oxo-12(R)-hydroxy-eicosa-(8E,10E,14Z)-trienoyl-CoA + AMP + PPi -> pmet_HMR_1160  (peroxisome)
   Genes: ACSL4 or ACSL3 or SLC27A2 or ACSL1 or ACSL5

694. (No1)
   0.00023148 prot_O60488 [extracellular] + pmet_HMR_1160 [peroxisome] -> 6,7-dihydro-5-oxo-LTB4 [peroxisome] + ATP [peroxisome] + CoA [peroxisome]
   Genes: ACSL4

695. (No2)
   0.00023148 prot_O95573 [extracellular] + pmet_HMR_1160 [peroxisome] -> 6,7-dihydro-5-oxo-LTB4 [peroxisome] + ATP [peroxisome] + CoA [peroxisome]
   Genes: ACSL3

696. (No3)
   0.00023148 prot_O14975 [extracellular] + pmet_HMR_1160 [peroxisome] -> 6,7-dihydro-5-oxo-LTB4 [peroxisome] + ATP [peroxisome] + CoA [peroxisome]
   Genes: SLC27A2

697. (No4)
   0.00023148 prot_P33121 [extracellular] + pmet_HMR_1160 [peroxisome] -> 6,7-dihydro-5-oxo-LTB4 [peroxisome] + ATP [peroxisome] + CoA [peroxisome]
   Genes: ACSL1

698. (No5)
   0.00023148 prot_Q9ULC5 [extracellular] + pmet_HMR_1160 [peroxisome] -> 6,7-dihydro-5-oxo-LTB4 [peroxisome] + ATP [peroxisome] + CoA [peroxisome]
   Genes: ACSL5

699. (arm)
   5-oxo-12(R)-hydroxy-eicosa-(8E,10E,14Z)-trienoyl-CoA + O2 -> pmet_HMR_1162  (peroxisome)
   Genes: ACOX3 or ACOX1

700. (No1)
   12.8601 prot_O15254 [extracellular] + pmet_HMR_1162 [peroxisome] -> 5-oxo-12(R)-hydroxy-eicosa-(2E,8E,10E,14Z)-tetraenoyl-CoA [peroxisome] + H2O2 [peroxisome]
   Genes: ACOX3

701. (No1)
   5-oxo-12(R)-hydroxy-eicosa-(2E,8E,10E,14Z)-tetraenoyl-CoA [peroxisome] + H2O [peroxisome] + 1.5288e-07 prot_P40939 [extracellular] + 1.5288e-07 prot_Q08426 [extracellular] + 1.5288e-07 prot_O75521 [extracellular] + 1.5288e-07 prot_P42126 [extracellular] -> 3(S),12(R)-dihydroxy-5-oxo-eicosa-(8E,10E,14Z)-trienoyl-CoA [peroxisome]
   Genes: HADHA and EHHADH and ECI1 and ECI2

702. (No1)
   3(S),12(R)-dihydroxy-5-oxo-eicosa-(8E,10E,14Z)-trienoyl-CoA [peroxisome] + NAD+ [peroxisome] + 1.5288e-07 prot_Q08426 [extracellular] + 1.5288e-07 prot_P09110 [extracellular] + 1.5288e-07 prot_P51659 [extracellular] -> 3,5-dioxo-12(R)-hydroxy-eicosa-(8E,10E,14Z)-trienoyl-CoA [peroxisome] + H+ [peroxisome] + NADH [peroxisome]
   Genes: ACAA1 and EHHADH and HSD17B4

703. (No1)
   3,5-dioxo-12(R)-hydroxy-eicosa-(8E,10E,14Z)-trienoyl-CoA [peroxisome] + CoA [peroxisome] + 1.8769e-05 prot_P09110 [extracellular] + 1.8769e-05 prot_Q9ULV0 [extracellular] -> 3-oxo-10(R)-hydroxy-octadeca-(6E,8E,12Z)-trienoyl-CoA [peroxisome] + acetyl-CoA [peroxisome]
   Genes: ACAA1 and MYO5B

704. (arm)
   3-oxo-10(R)-hydroxy-octadeca-(6E,8E,12Z)-trienoyl-CoA + H2O -> pmet_HMR_1171  (peroxisome)
   Genes: ACOT7 or ACOT2 or ACOT1

705. (No1)
   8.4175e-07 prot_O00154 [extracellular] + pmet_HMR_1171 [peroxisome] -> 3-oxo-10(R)-hydroxy-octadeca-(6E,8E,12Z)-trienoate [peroxisome] + CoA [peroxisome] + H+ [peroxisome]
   Genes: ACOT7

706. (No2)
   8.4175e-07 prot_P49753 [extracellular] + pmet_HMR_1171 [peroxisome] -> 3-oxo-10(R)-hydroxy-octadeca-(6E,8E,12Z)-trienoate [peroxisome] + CoA [peroxisome] + H+ [peroxisome]
   Genes: ACOT2

707. (No3)
   8.4175e-07 prot_Q86TX2 [extracellular] + pmet_HMR_1171 [peroxisome] -> 3-oxo-10(R)-hydroxy-octadeca-(6E,8E,12Z)-trienoate [peroxisome] + CoA [peroxisome] + H+ [peroxisome]
   Genes: ACOT1

708. (No2)
   12.8601 prot_Q15067 [extracellular] + pmet_HMR_1162 [peroxisome] -> 5-oxo-12(R)-hydroxy-eicosa-(2E,8E,10E,14Z)-tetraenoyl-CoA [peroxisome] + H2O2 [peroxisome]
   Genes: ACOX1

709. (reversible) (No2)
   0.0095785 prot_O95573 [extracellular] + pmet_HMR_1160_REV [peroxisome] -> 5-oxo-12(R)-hydroxy-eicosa-(8E,10E,14Z)-trienoyl-CoA [peroxisome] + AMP [peroxisome] + PPi [peroxisome]
   Genes: ACSL3

710. (reversible) (No3)
   0.0095785 prot_O14975 [extracellular] + pmet_HMR_1160_REV [peroxisome] -> 5-oxo-12(R)-hydroxy-eicosa-(8E,10E,14Z)-trienoyl-CoA [peroxisome] + AMP [peroxisome] + PPi [peroxisome]
   Genes: SLC27A2

711. (reversible) (No4)
   0.0095785 prot_P33121 [extracellular] + pmet_HMR_1160_REV [peroxisome] -> 5-oxo-12(R)-hydroxy-eicosa-(8E,10E,14Z)-trienoyl-CoA [peroxisome] + AMP [peroxisome] + PPi [peroxisome]
   Genes: ACSL1

712. (reversible) (No5)
   0.0095785 prot_Q9ULC5 [extracellular] + pmet_HMR_1160_REV [peroxisome] -> 5-oxo-12(R)-hydroxy-eicosa-(8E,10E,14Z)-trienoyl-CoA [peroxisome] + AMP [peroxisome] + PPi [peroxisome]
   Genes: ACSL5

713. (reversible) (No2)
   2.2694e-06 prot_P20815 [extracellular] + pmet_HMR_1156_REV [peroxisome] -> 6,7-dihydro-5-oxo-LTB4 [peroxisome] + H+ [peroxisome] + NADPH [peroxisome]
   Genes: CYP3A5

714. (reversible) (No3)
   6.5669e-06 prot_P05181 [extracellular] + pmet_HMR_1156_REV [peroxisome] -> 6,7-dihydro-5-oxo-LTB4 [peroxisome] + H+ [peroxisome] + NADPH [peroxisome]
   Genes: CYP2E1

715. (reversible) (No4)
   2.2694e-06 prot_P51589 [extracellular] + pmet_HMR_1156_REV [peroxisome] -> 6,7-dihydro-5-oxo-LTB4 [peroxisome] + H+ [peroxisome] + NADPH [peroxisome]
   Genes: CYP2J2

716. (reversible) (No5)
   2.2694e-06 prot_Q16678 [extracellular] + pmet_HMR_1156_REV [peroxisome] -> 6,7-dihydro-5-oxo-LTB4 [peroxisome] + H+ [peroxisome] + NADPH [peroxisome]
   Genes: CYP1B1

717. (No2)
   2.1786e-05 prot_P20815 [extracellular] + pmet_HMR_1156 [peroxisome] -> 6,7-dihydro-LTB4 [peroxisome] + NADP+ [peroxisome]
   Genes: CYP3A5

718. (No3)
   1.177e-05 prot_P05181 [extracellular] + pmet_HMR_1156 [peroxisome] -> 6,7-dihydro-LTB4 [peroxisome] + NADP+ [peroxisome]
   Genes: CYP2E1

719. (No4)
   2.1786e-05 prot_P51589 [extracellular] + pmet_HMR_1156 [peroxisome] -> 6,7-dihydro-LTB4 [peroxisome] + NADP+ [peroxisome]
   Genes: CYP2J2

720. (No5)
   2.1786e-05 prot_Q16678 [extracellular] + pmet_HMR_1156 [peroxisome] -> 6,7-dihydro-LTB4 [peroxisome] + NADP+ [peroxisome]
   Genes: CYP1B1

721. (No2)
   2.1786e-05 prot_P20815 [extracellular] + pmet_HMR_1152 [peroxisome] -> 6,7-dihydro-5-oxo-LTB4 [peroxisome] + NADP+ [peroxisome]
   Genes: CYP3A5

722. (No3)
   1.177e-05 prot_P05181 [extracellular] + pmet_HMR_1152 [peroxisome] -> 6,7-dihydro-5-oxo-LTB4 [peroxisome] + NADP+ [peroxisome]
   Genes: CYP2E1

723. (No4)
   2.1786e-05 prot_P51589 [extracellular] + pmet_HMR_1152 [peroxisome] -> 6,7-dihydro-5-oxo-LTB4 [peroxisome] + NADP+ [peroxisome]
   Genes: CYP2J2

724. (No5)
   2.1786e-05 prot_Q16678 [extracellular] + pmet_HMR_1152 [peroxisome] -> 6,7-dihydro-5-oxo-LTB4 [peroxisome] + NADP+ [peroxisome]
   Genes: CYP1B1

725. (reversible) (No2)
   1.1431e-06 prot_O75828 [extracellular] + pmet_HMR_1148_REV [peroxisome] -> 5-oxo-6-trans-LTB4 [peroxisome] + H+ [peroxisome] + NADPH [peroxisome]
   Genes: CBR3

726. (No2)
   1.5518e-06 prot_O75828 [extracellular] + pmet_HMR_1148 [peroxisome] -> 6-trans-LTB4 [peroxisome] + NADP+ [peroxisome]
   Genes: CBR3

727. (arm)
   5-oxo-6-trans-LTB4 + H+ + NADPH -> pmet_HMR_1151  (endoplasmic reticulum)
   Genes: CYP2D6 or CYP3A5 or CYP2E1 or CYP2J2 or CYP1B1 or CYP3A7-CYP3A51P

728. (No1)
   2.1786e-05 prot_P10635 [extracellular] + pmet_HMR_1151 [endoplasmic reticulum] -> 6,7-dihydro-5-oxo-LTB4 [endoplasmic reticulum] + NADP+ [endoplasmic reticulum]
   Genes: CYP2D6

729. (arm)
   6,7-dihydro-5-oxo-LTB4 + H+ + NADPH -> pmet_HMR_1155  (endoplasmic reticulum)
   Genes: CYP2D6 or CYP3A5 or CYP2E1 or CYP2J2 or CYP1B1 or CYP3A7-CYP3A51P

730. (No1)
   2.1786e-05 prot_P10635 [extracellular] + pmet_HMR_1155 [endoplasmic reticulum] -> 6,7-dihydro-LTB4 [endoplasmic reticulum] + NADP+ [endoplasmic reticulum]
   Genes: CYP2D6

731. (reversible) (arm)
   6,7-dihydro-LTB4 + NADP+ -> pmet_HMR_1155_REV  (endoplasmic reticulum)
   Genes: CYP2D6 or CYP3A5 or CYP2E1 or CYP2J2 or CYP1B1 or CYP3A7-CYP3A51P

732. (reversible) (No1)
   2.2694e-06 prot_P10635 [extracellular] + pmet_HMR_1155_REV [endoplasmic reticulum] -> 6,7-dihydro-5-oxo-LTB4 [endoplasmic reticulum] + H+ [endoplasmic reticulum] + NADPH [endoplasmic reticulum]
   Genes: CYP2D6

733. (reversible) (arm)
   6,7-dihydro-5-oxo-LTB4 + NADP+ -> pmet_HMR_1151_REV  (endoplasmic reticulum)
   Genes: CYP2D6 or CYP3A5 or CYP2E1 or CYP2J2 or CYP1B1 or CYP3A7-CYP3A51P

734. (reversible) (No1)
   2.2694e-06 prot_P10635 [extracellular] + pmet_HMR_1151_REV [endoplasmic reticulum] -> 5-oxo-6-trans-LTB4 [endoplasmic reticulum] + H+ [endoplasmic reticulum] + NADPH [endoplasmic reticulum]
   Genes: CYP2D6

735. (reversible) (No2)
   2.2694e-06 prot_P20815 [extracellular] + pmet_HMR_1151_REV [endoplasmic reticulum] -> 5-oxo-6-trans-LTB4 [endoplasmic reticulum] + H+ [endoplasmic reticulum] + NADPH [endoplasmic reticulum]
   Genes: CYP3A5

736. (reversible) (No3)
   6.5669e-06 prot_P05181 [extracellular] + pmet_HMR_1151_REV [endoplasmic reticulum] -> 5-oxo-6-trans-LTB4 [endoplasmic reticulum] + H+ [endoplasmic reticulum] + NADPH [endoplasmic reticulum]
   Genes: CYP2E1

737. (reversible) (No4)
   2.2694e-06 prot_P51589 [extracellular] + pmet_HMR_1151_REV [endoplasmic reticulum] -> 5-oxo-6-trans-LTB4 [endoplasmic reticulum] + H+ [endoplasmic reticulum] + NADPH [endoplasmic reticulum]
   Genes: CYP2J2

738. (reversible) (No5)
   2.2694e-06 prot_Q16678 [extracellular] + pmet_HMR_1151_REV [endoplasmic reticulum] -> 5-oxo-6-trans-LTB4 [endoplasmic reticulum] + H+ [endoplasmic reticulum] + NADPH [endoplasmic reticulum]
   Genes: CYP1B1

739. (reversible) (arm)
   6,7-dihydro-5-oxo-LTB4 + ATP + CoA -> pmet_HMR_1159_REV  (endoplasmic reticulum)
   Genes: ACSL4 or ACSL3 or SLC27A2 or ACSL1 or ACSL5

740. (reversible) (No1)
   0.0095785 prot_O60488 [extracellular] + pmet_HMR_1159_REV [endoplasmic reticulum] -> 5-oxo-12(R)-hydroxy-eicosa-(8E,10E,14Z)-trienoyl-CoA [endoplasmic reticulum] + AMP [endoplasmic reticulum] + PPi [endoplasmic reticulum]
   Genes: ACSL4

741. (arm)
   5-oxo-12(R)-hydroxy-eicosa-(8E,10E,14Z)-trienoyl-CoA + AMP + PPi -> pmet_HMR_1159  (endoplasmic reticulum)
   Genes: ACSL4 or ACSL3 or SLC27A2 or ACSL1 or ACSL5

742. (No1)
   0.00023148 prot_O60488 [extracellular] + pmet_HMR_1159 [endoplasmic reticulum] -> 6,7-dihydro-5-oxo-LTB4 [endoplasmic reticulum] + ATP [endoplasmic reticulum] + CoA [endoplasmic reticulum]
   Genes: ACSL4

743. (No2)
   0.00023148 prot_O95573 [extracellular] + pmet_HMR_1159 [endoplasmic reticulum] -> 6,7-dihydro-5-oxo-LTB4 [endoplasmic reticulum] + ATP [endoplasmic reticulum] + CoA [endoplasmic reticulum]
   Genes: ACSL3

744. (No3)
   0.00023148 prot_O14975 [extracellular] + pmet_HMR_1159 [endoplasmic reticulum] -> 6,7-dihydro-5-oxo-LTB4 [endoplasmic reticulum] + ATP [endoplasmic reticulum] + CoA [endoplasmic reticulum]
   Genes: SLC27A2

745. (No4)
   0.00023148 prot_P33121 [extracellular] + pmet_HMR_1159 [endoplasmic reticulum] -> 6,7-dihydro-5-oxo-LTB4 [endoplasmic reticulum] + ATP [endoplasmic reticulum] + CoA [endoplasmic reticulum]
   Genes: ACSL1

746. (No5)
   0.00023148 prot_Q9ULC5 [extracellular] + pmet_HMR_1159 [endoplasmic reticulum] -> 6,7-dihydro-5-oxo-LTB4 [endoplasmic reticulum] + ATP [endoplasmic reticulum] + CoA [endoplasmic reticulum]
   Genes: ACSL5

747. (reversible) (No2)
   0.0095785 prot_O95573 [extracellular] + pmet_HMR_1159_REV [endoplasmic reticulum] -> 5-oxo-12(R)-hydroxy-eicosa-(8E,10E,14Z)-trienoyl-CoA [endoplasmic reticulum] + AMP [endoplasmic reticulum] + PPi [endoplasmic reticulum]
   Genes: ACSL3

748. (reversible) (No3)
   0.0095785 prot_O14975 [extracellular] + pmet_HMR_1159_REV [endoplasmic reticulum] -> 5-oxo-12(R)-hydroxy-eicosa-(8E,10E,14Z)-trienoyl-CoA [endoplasmic reticulum] + AMP [endoplasmic reticulum] + PPi [endoplasmic reticulum]
   Genes: SLC27A2

749. (reversible) (No4)
   0.0095785 prot_P33121 [extracellular] + pmet_HMR_1159_REV [endoplasmic reticulum] -> 5-oxo-12(R)-hydroxy-eicosa-(8E,10E,14Z)-trienoyl-CoA [endoplasmic reticulum] + AMP [endoplasmic reticulum] + PPi [endoplasmic reticulum]
   Genes: ACSL1

750. (reversible) (No5)
   0.0095785 prot_Q9ULC5 [extracellular] + pmet_HMR_1159_REV [endoplasmic reticulum] -> 5-oxo-12(R)-hydroxy-eicosa-(8E,10E,14Z)-trienoyl-CoA [endoplasmic reticulum] + AMP [endoplasmic reticulum] + PPi [endoplasmic reticulum]
   Genes: ACSL5

751. (reversible) (No2)
   2.2694e-06 prot_P20815 [extracellular] + pmet_HMR_1155_REV [endoplasmic reticulum] -> 6,7-dihydro-5-oxo-LTB4 [endoplasmic reticulum] + H+ [endoplasmic reticulum] + NADPH [endoplasmic reticulum]
   Genes: CYP3A5

752. (reversible) (No3)
   6.5669e-06 prot_P05181 [extracellular] + pmet_HMR_1155_REV [endoplasmic reticulum] -> 6,7-dihydro-5-oxo-LTB4 [endoplasmic reticulum] + H+ [endoplasmic reticulum] + NADPH [endoplasmic reticulum]
   Genes: CYP2E1

753. (reversible) (No4)
   2.2694e-06 prot_P51589 [extracellular] + pmet_HMR_1155_REV [endoplasmic reticulum] -> 6,7-dihydro-5-oxo-LTB4 [endoplasmic reticulum] + H+ [endoplasmic reticulum] + NADPH [endoplasmic reticulum]
   Genes: CYP2J2

754. (reversible) (No5)
   2.2694e-06 prot_Q16678 [extracellular] + pmet_HMR_1155_REV [endoplasmic reticulum] -> 6,7-dihydro-5-oxo-LTB4 [endoplasmic reticulum] + H+ [endoplasmic reticulum] + NADPH [endoplasmic reticulum]
   Genes: CYP1B1

755. (No2)
   2.1786e-05 prot_P20815 [extracellular] + pmet_HMR_1155 [endoplasmic reticulum] -> 6,7-dihydro-LTB4 [endoplasmic reticulum] + NADP+ [endoplasmic reticulum]
   Genes: CYP3A5

756. (No3)
   1.177e-05 prot_P05181 [extracellular] + pmet_HMR_1155 [endoplasmic reticulum] -> 6,7-dihydro-LTB4 [endoplasmic reticulum] + NADP+ [endoplasmic reticulum]
   Genes: CYP2E1

757. (No4)
   2.1786e-05 prot_P51589 [extracellular] + pmet_HMR_1155 [endoplasmic reticulum] -> 6,7-dihydro-LTB4 [endoplasmic reticulum] + NADP+ [endoplasmic reticulum]
   Genes: CYP2J2

758. (No5)
   2.1786e-05 prot_Q16678 [extracellular] + pmet_HMR_1155 [endoplasmic reticulum] -> 6,7-dihydro-LTB4 [endoplasmic reticulum] + NADP+ [endoplasmic reticulum]
   Genes: CYP1B1

759. (No2)
   2.1786e-05 prot_P20815 [extracellular] + pmet_HMR_1151 [endoplasmic reticulum] -> 6,7-dihydro-5-oxo-LTB4 [endoplasmic reticulum] + NADP+ [endoplasmic reticulum]
   Genes: CYP3A5

760. (No3)
   1.177e-05 prot_P05181 [extracellular] + pmet_HMR_1151 [endoplasmic reticulum] -> 6,7-dihydro-5-oxo-LTB4 [endoplasmic reticulum] + NADP+ [endoplasmic reticulum]
   Genes: CYP2E1

761. (No4)
   2.1786e-05 prot_P51589 [extracellular] + pmet_HMR_1151 [endoplasmic reticulum] -> 6,7-dihydro-5-oxo-LTB4 [endoplasmic reticulum] + NADP+ [endoplasmic reticulum]
   Genes: CYP2J2

762. (No5)
   2.1786e-05 prot_Q16678 [extracellular] + pmet_HMR_1151 [endoplasmic reticulum] -> 6,7-dihydro-5-oxo-LTB4 [endoplasmic reticulum] + NADP+ [endoplasmic reticulum]
   Genes: CYP1B1

763. (arm)
   5-oxo-(6E)-12-epi-LTB4 + H+ + NADPH -> pmet_HMR_1190  (cytosol)
   Genes: DHRS4 or CBR3

764. (No1)
   1.5518e-06 prot_Q9BTZ2 [extracellular] + pmet_HMR_1190 [cytosol] -> 6-trans-12-epi-LTB4 [cytosol] + NADP+ [cytosol]
   Genes: DHRS4

765. (reversible) (arm)
   6-trans-12-epi-LTB4 + NADP+ -> pmet_HMR_1190_REV  (cytosol)
   Genes: DHRS4 or CBR3

766. (reversible) (No1)
   1.1431e-06 prot_Q9BTZ2 [extracellular] + pmet_HMR_1190_REV [cytosol] -> 5-oxo-(6E)-12-epi-LTB4 [cytosol] + H+ [cytosol] + NADPH [cytosol]
   Genes: DHRS4

767. (arm)
   5-oxo-(6E)-12-epi-LTB4 + H+ + NADPH -> pmet_HMR_1193  (cytosol)
   Genes: CYP2D6 or CYP3A5 or CYP2E1 or CYP2J2 or CYP1B1 or CYP3A7-CYP3A51P

768. (No1)
   2.1786e-05 prot_P10635 [extracellular] + pmet_HMR_1193 [cytosol] -> 6,7-dihydro-5-oxo-12-epi-LTB4 [cytosol] + NADP+ [cytosol]
   Genes: CYP2D6

769. (reversible) (arm)
   6,7-dihydro-5-oxo-12-epi-LTB4 + NADP+ -> pmet_HMR_1193_REV  (cytosol)
   Genes: CYP2D6 or CYP3A5 or CYP2E1 or CYP2J2 or CYP1B1 or CYP3A7-CYP3A51P

770. (reversible) (No1)
   2.2694e-06 prot_P10635 [extracellular] + pmet_HMR_1193_REV [cytosol] -> 5-oxo-(6E)-12-epi-LTB4 [cytosol] + H+ [cytosol] + NADPH [cytosol]
   Genes: CYP2D6

771. (reversible) (No2)
   2.2694e-06 prot_P20815 [extracellular] + pmet_HMR_1193_REV [cytosol] -> 5-oxo-(6E)-12-epi-LTB4 [cytosol] + H+ [cytosol] + NADPH [cytosol]
   Genes: CYP3A5

772. (reversible) (No3)
   6.5669e-06 prot_P05181 [extracellular] + pmet_HMR_1193_REV [cytosol] -> 5-oxo-(6E)-12-epi-LTB4 [cytosol] + H+ [cytosol] + NADPH [cytosol]
   Genes: CYP2E1

773. (reversible) (No4)
   2.2694e-06 prot_P51589 [extracellular] + pmet_HMR_1193_REV [cytosol] -> 5-oxo-(6E)-12-epi-LTB4 [cytosol] + H+ [cytosol] + NADPH [cytosol]
   Genes: CYP2J2

774. (reversible) (No5)
   2.2694e-06 prot_Q16678 [extracellular] + pmet_HMR_1193_REV [cytosol] -> 5-oxo-(6E)-12-epi-LTB4 [cytosol] + H+ [cytosol] + NADPH [cytosol]
   Genes: CYP1B1

775. (reversible) (arm)
   6,7-dihydro-5-oxo-12-epi-LTB4 + ATP + CoA -> pmet_HMR_1200_REV  (cytosol)
   Genes: ACSL4 or ACSL3 or SLC27A2 or ACSL1 or ACSL5

776. (reversible) (No1)
   0.0095785 prot_O60488 [extracellular] + pmet_HMR_1200_REV [cytosol] -> 5-oxo-12(S)-hydroxy-eicosa-(8E,10E,14Z)-trienoyl-CoA [cytosol] + AMP [cytosol] + PPi [cytosol]
   Genes: ACSL4

777. (arm)
   5-oxo-12(S)-hydroxy-eicosa-(8E,10E,14Z)-trienoyl-CoA + AMP + PPi -> pmet_HMR_1200  (cytosol)
   Genes: ACSL4 or ACSL3 or SLC27A2 or ACSL1 or ACSL5

778. (No1)
   0.00023148 prot_O60488 [extracellular] + pmet_HMR_1200 [cytosol] -> 6,7-dihydro-5-oxo-12-epi-LTB4 [cytosol] + ATP [cytosol] + CoA [cytosol]
   Genes: ACSL4

779. (No2)
   0.00023148 prot_O95573 [extracellular] + pmet_HMR_1200 [cytosol] -> 6,7-dihydro-5-oxo-12-epi-LTB4 [cytosol] + ATP [cytosol] + CoA [cytosol]
   Genes: ACSL3

780. (No3)
   0.00023148 prot_O14975 [extracellular] + pmet_HMR_1200 [cytosol] -> 6,7-dihydro-5-oxo-12-epi-LTB4 [cytosol] + ATP [cytosol] + CoA [cytosol]
   Genes: SLC27A2

781. (No4)
   0.00023148 prot_P33121 [extracellular] + pmet_HMR_1200 [cytosol] -> 6,7-dihydro-5-oxo-12-epi-LTB4 [cytosol] + ATP [cytosol] + CoA [cytosol]
   Genes: ACSL1

782. (No5)
   0.00023148 prot_Q9ULC5 [extracellular] + pmet_HMR_1200 [cytosol] -> 6,7-dihydro-5-oxo-12-epi-LTB4 [cytosol] + ATP [cytosol] + CoA [cytosol]
   Genes: ACSL5

783. (reversible) (No2)
   0.0095785 prot_O95573 [extracellular] + pmet_HMR_1200_REV [cytosol] -> 5-oxo-12(S)-hydroxy-eicosa-(8E,10E,14Z)-trienoyl-CoA [cytosol] + AMP [cytosol] + PPi [cytosol]
   Genes: ACSL3

784. (reversible) (No3)
   0.0095785 prot_O14975 [extracellular] + pmet_HMR_1200_REV [cytosol] -> 5-oxo-12(S)-hydroxy-eicosa-(8E,10E,14Z)-trienoyl-CoA [cytosol] + AMP [cytosol] + PPi [cytosol]
   Genes: SLC27A2

785. (reversible) (No4)
   0.0095785 prot_P33121 [extracellular] + pmet_HMR_1200_REV [cytosol] -> 5-oxo-12(S)-hydroxy-eicosa-(8E,10E,14Z)-trienoyl-CoA [cytosol] + AMP [cytosol] + PPi [cytosol]
   Genes: ACSL1

786. (reversible) (No5)
   0.0095785 prot_Q9ULC5 [extracellular] + pmet_HMR_1200_REV [cytosol] -> 5-oxo-12(S)-hydroxy-eicosa-(8E,10E,14Z)-trienoyl-CoA [cytosol] + AMP [cytosol] + PPi [cytosol]
   Genes: ACSL5

787. (No2)
   2.1786e-05 prot_P20815 [extracellular] + pmet_HMR_1193 [cytosol] -> 6,7-dihydro-5-oxo-12-epi-LTB4 [cytosol] + NADP+ [cytosol]
   Genes: CYP3A5

Subsystem: Leukotriene metabolism